D-sorbitol degradation I in an organism or community that the file does not name
Subsystem of L_lactis_NZ9000 (DriesClose/Validation-PaRMMoSaHN), a genome-scale metabolic model of an organism or community that the file does not name. It holds 5 reactions and 2 genes.

- NAD + Sorbitol ⇌ H+ + NADH + D-Fructose in the cytosol. D-Glucitol:NAD+ 2-oxidoreductase (EC 1.1.1.14), encoded by KDHFCO_08515. KEGG R00875; MetaNetX MNXR104283.
- ATP + D-Fructose → H+ + ADP + D-fructose-6-phosphate in the cytosol. ATP:D-fructose 6-phosphotransferase (EC 2.7.1.4), encoded by KDHFCO_05280. KEGG R00760; MetaNetX MNXR106668.
- ATP + D-Fructose → H+ + ADP + 6-O-phosphonato-beta-D-fructofuranose in the cytosol. ATP:D-fructose 6-phosphotransferase (EC 2.7.1.4), encoded by KDHFCO_05280.
- NAD + L-Iditol ⇌ H+ + NADH + L-Sorbose in the cytosol. L-iditol:NAD+ 2-oxidoreductase (EC 1.1.1.14), encoded by KDHFCO_08515. KEGG R07145; MetaNetX MNXR110845.
- ATP + FRUCTOSE → H+ + ADP + 6-O-phosphonato-beta-D-fructofuranose in the cytosol. ATP:D-fructose 6-phosphotransferase (EC 2.7.1.4), encoded by KDHFCO_05280.

Genes: KDHFCO_05280, KDHFCO_08515